Phenylobacterium-zucineum (paromita98/RECONSTRUCTION-OF-GENOME-SCALE-METABOLIC-MODEL): L-tryptophan degradation IV (via indole-3-lactate)
Organism: Phenylobacterium zucineum
9 reactions and 1 gene.

- 2-Oxoglutarate + L-Tryptophan ⇌ L-Glutamate + Indolepyruvate in the cytosol. L-Tryptophan:2-oxoglutarate aminotransferase (EC 2.6.1.1, 2.6.1.57, 2.6.1.27), encoded by NC_011144_1_2597668_2598834.
- 2-Oxoglutarate + 5-Hydroxy-L-tryptophan ⇌ L-Glutamate + 5-Hydroxyindolepyruvate in the cytosol. 5-Hydroxy-L-tryptophan:2-oxoglutarate aminotransferase (EC 2.6.1.1, 2.6.1.57, 2.6.1.27), encoded by NC_011144_1_2597668_2598834.
- NAD + Indolelactate ⇌ H+ + NADH + Indolepyruvate in the cytosol. Indolelactate:NAD+ oxidoreductase (EC 1.1.1.110, 1.1.1.222), no gene assigned.
- NAD + PLCT ⇌ H+ + NADH + Phenylpyruvate in the cytosol. Phenyllactate:NAD+ oxidoreductase (EC 1.1.1.110, 1.1.1.222), no gene assigned.
- NADP + PLCT ⇌ H+ + NADPH + Phenylpyruvate in the cytosol. Phenyllactate:NADP+ oxidoreductase (EC 1.1.1.110, 1.1.1.222), no gene assigned.
- NAD + HPL ⇌ H+ + NADH + p-hydroxyphenylpyruvate in the cytosol. 4-hydroxyphenyllactate:NAD+ oxidoreductase (EC 1.1.1.110, 1.1.1.222), no gene assigned.
- NAD + (R)-3-(4-Hydroxyphenyl)lactate ⇌ H+ + NADH + p-hydroxyphenylpyruvate in the cytosol. (R)-3-(4-hydroxyphenyl)lactate:NAD+ 2-oxidoreductase (EC 1.1.1.110, 1.1.1.222), no gene assigned.
- NADP + HPL ⇌ H+ + NADPH + p-hydroxyphenylpyruvate in the cytosol. 4-Hydroxyphenyllactate:NADP+ oxidoreductase (EC 1.1.1.110, 1.1.1.222), no gene assigned.
- NADP + (R)-3-(4-Hydroxyphenyl)lactate ⇌ H+ + NADPH + p-hydroxyphenylpyruvate in the cytosol. (R)-3-(4-hydroxyphenyl)lactate:NADP+ 2-oxidoreductase (EC 1.1.1.110, 1.1.1.222), no gene assigned.